SRR9205964.asm1 (Gibbons-Lab/2021_microbiome_course_data): Oxidative Phosphorylation
Organism: an organism or community that the file does not name
23 reactions and 26 genes.
The model file names no subsystems; reactions are grouped by the subsystem or pathway that their identifiers have in BiGG, VMH, KEGG or MetaCyc, so a group may be only a fragment of its pathway.

reaction | equation | compartment | EC | gene rule | PMID
Calcium transport via ABC system | ATP [cytosol] + Calcium [extracellular space] + H2O [cytosol] => ADP [cytosol] + Calcium [cytosol] + H+ [cytosol] + Phosphate [cytosol] | several | 3.6.3.8 | k141_6_134 | -
Cytochrome oxidase bd (ubiquinol-8: 2 protons) | 2 H+ [cytosol] + 0.5 O2 [cytosol] + Ubiquinol-8 [cytosol] => H2O [cytosol] + 2 H+ [extracellular space] + Ubiquinone-8 [cytosol] | several | - | k141_60_70 or k141_6_65 | -
Cytochrome oxidase bd (ubiquinol-8: 2 protons) (periplasm) | 2 H+ [cytosol] + 0.5 O2 [cytosol] + Ubiquinol-8 [cytosol] => H2O [cytosol] + 2 H+ [periplasm] + Ubiquinone-8 [cytosol] | several | - | k141_6_65 or (k141_6_65 and k141_6_66) | -
Glycerol-3-phosphate dehydrogenase (ubiquinone-8) | Glycerol 3-phosphate + Ubiquinone-8 => Dihydroxyacetone phosphate + Ubiquinol-8 | cytosol | - | k141_62_10 | -
Hydrogenase (ubiquinone-8: 2 protons) (periplasm) | Hydrogen [cytosol] + 2 H+ [cytosol] + Ubiquinone-8 [cytosol] => 2 H+ [periplasm] + Ubiquinol-8 [cytosol] | several | - | k141_35_26 | -
L-Lactate dehydrogenase (ubiquinone) | L-Lactate + Ubiquinone-8 => Pyruvate + Ubiquinol-8 | cytosol | 1.1.2.3 | k141_13_5 and k141_13_6 | -
NADH dehydrogenase (ubiquinone-8 & 3 protons) (periplasm) | 4 H+ [cytosol] + NADH [cytosol] + Ubiquinone-8 [cytosol] => 3 H+ [periplasm] + NAD+ [cytosol] + Ubiquinol-8 [cytosol] | several | 1.6.5.3 | (k141_35_18 and k141_35_20 and k141_35_21 and k141_35_24 and k141_35_26 and k141_35_27) or (k141_35_20 and k141_35_21 and k141_35_22 and k141_35_24 and k141_35_25 and k141_35_26 and k141_35_27) or (k141_35_18 and k141_35_20 and k141_35_21 and k141_35_22 and k141_35_24 and k141_35_25 and k141_35_26 and k141_35_27) | -
NADH dehydrogenase (ubiquinone-8 ) | H+ + NADH + Ubiquinone-8 => NAD+ + Ubiquinol-8 | cytosol | - | k141_35_18 or (k141_35_19 and k141_35_20 and k141_35_21 and k141_35_22 and k141_35_24 and k141_35_25 and k141_35_26) | -
NAD transhydrogenase | NAD+ + NADPH => NADH + NADP+ | cytosol | 1.6.1.1, 1.6.1.2, 1.6.1.3 | k141_32_24 | -
Quinol monooxygenase (Ubiquinol-8) | 2 O2 + Ubiquinol-8 => 2 H+ + 2 Superoxide anion + Ubiquinone-8 | cytosol | - | - | -
Succinate dehyrdogenase | FADH2 + Ubiquinone-8 => FAD + Ubiquinol-8 | cytosol | - | k141_60_155 | -
Succinate dehydrogenase (irreversible) | Ubiquinone-8 + Succinate => Fumarate + Ubiquinol-8 | cytosol | - | k141_35_108 or (k141_35_108 and k141_6_26) | -
NAD(P) transhydrogenase (periplasm) | 2 H+ [periplasm] + NADH [cytosol] + NADP+ [cytosol] => 2 H+ [cytosol] + NAD+ [cytosol] + NADPH [cytosol] | several | 1.6.1.1 | k141_32_24 | -
Thioredoxin reductase (NADPH) | H+ + NADPH + Oxidized thioredoxin => NADP+ + Reduced thioredoxin | cytosol | 1.6.4.5, 1.8.1.9 | k141_35_147 or k141_48_210 or k141_56_36 or k141_60_197 or (k141_35_147 and k141_56_36) | -
Cytochrome oxidase bd (menaquinol-8: 2 protons) (periplasm) | 2 H+ [cytosol] + Menaquinol 8 [cytosol] + 0.5 O2 [cytosol] => H2O [cytosol] + 2 H+ [periplasm] + Menaquinone 8 [cytosol] | several | - | (k141_6_65 and k141_6_66) or (k141_62_94 and k141_6_65 and k141_6_66) | -
Glycerol-3-phosphate dehydrogenase (menaquinone-8) | Glycerol 3-phosphate + Menaquinone 8 => Dihydroxyacetone phosphate + Menaquinol 8 | cytosol | - | k141_62_10 | -
L-Lactate dehydrogenase (menaquinone) | L-Lactate + Menaquinone 8 => Menaquinol 8 + Pyruvate | cytosol | 1.1.2.3 | k141_13_5 and k141_13_6 | -
NADH dehydrogenase (menaquinone-8 & 0 protons) | H+ + Menaquinone 8 + NADH => Menaquinol 8 + NAD+ | cytosol | - | (k141_35_20 and k141_35_24 and k141_35_25 and k141_35_26 and k141_35_27) or (k141_35_19 and k141_35_20 and k141_35_21 and k141_35_22 and k141_35_24 and k141_35_25 and k141_35_26) | -
NADH dehydrogenase (menaquinone-8 & 3 protons) (periplasm) | 4 H+ [cytosol] + Menaquinone 8 [cytosol] + NADH [cytosol] => 3 H+ [periplasm] + Menaquinol 8 [cytosol] + NAD+ [cytosol] | several | 1.6.5.3 | (k141_35_20 and k141_35_21 and k141_35_22 and k141_35_24 and k141_35_25 and k141_35_26 and k141_35_27) or (k141_35_18 and k141_35_20 and k141_35_21 and k141_35_22 and k141_35_24 and k141_35_25 and k141_35_26 and k141_35_27) | -
NADPH Quinone Reductase (Menaquinone-8) | H+ + Menaquinone 8 + NADPH => Menaquinol 8 + NADP+ | cytosol | - | k141_35_10 | -
NADH dehydrogenase (demethylmenaquinone-8 & 3 protons) (periplasm) | 2-Demethylmenaquinone 8 [cytosol] + 4 H+ [cytosol] + NADH [cytosol] => 2-Demethylmenaquinol 8 [cytosol] + 3 H+ [periplasm] + NAD+ [cytosol] | several | 1.6.5.3 | (k141_35_20 and k141_35_21 and k141_35_22 and k141_35_24 and k141_35_25 and k141_35_26 and k141_35_27) or (k141_35_18 and k141_35_20 and k141_35_21 and k141_35_22 and k141_35_24 and k141_35_25 and k141_35_26 and k141_35_27) | -
Tetrathionate Dehydrogenase Demethylmenaquinol 8 periplasm | 2-Demethylmenaquinol 8 [cytosol] + Tetrathionate [periplasm] => 2-Demethylmenaquinone 8 [cytosol] + 2 H+ [periplasm] + 2 Thiosulfate [periplasm] | several | - | - | -
NADH dehydrogenase (demethylmenaquinone-8 & 0 protons) | 2-Demethylmenaquinone 8 + H+ + NADH => 2-Demethylmenaquinol 8 + NAD+ | cytosol | - | (k141_35_20 and k141_35_24 and k141_35_25 and k141_35_26 and k141_35_27) or (k141_35_19 and k141_35_20 and k141_35_21 and k141_35_22 and k141_35_24 and k141_35_25 and k141_35_26) | -